Inositol phosphate metabolism in Enterococcus faecalis S613
Subsystem of AGORA2 Enterococcus faecalis S613, a genome-scale metabolic model of Enterococcus faecalis S613, version 2.01. It holds 5 reactions and 5 genes.

1. ATP:1D-Myo-Inositol-1, 3, 4, 6-Tetrakisphosphate 5-Phosphotransferase (HMR_6568), EC 2.7.1.140
   ATP + myo-inositol 1,3,4,6-tetrakisphosphate(8-) => ADP + H+ + myo-inositol 1,3,4,5,6-pentakisphosphate(10-)  (cytosol)
   Genes: HMPREF9376_RS16440 or HMPREF9376_RS14930 or WP_002369259.1

2. Myo-Inositol 1-Phosphatase (MI1PP), EC 3.1.3.25
   H2O + 1D-myo-inositol 1-phosphate(2-) => myo-inositol + phosphate  (cytosol)
   Genes: HMPREF9376_RS07515

3. Myo-Inositol 3-Phosphatase (MI3PP), EC 3.1.3.25
   H2O + 1D-myo-inositol 3-phosphate(2-) => myo-inositol + phosphate  (cytosol)
   Genes: HMPREF9376_RS07515

4. Myo-Inositol 4-Phosphatase (MI4PP), EC 3.1.3.25
   H2O + 1D-myo-inositol 4-phosphate(2-) => myo-inositol + phosphate  (cytosol)
   Genes: HMPREF9376_RS07515

5. ATP:1-phosphatidyl-1D-myo-inositol-4-phosphate 5-phosphotransferase (PMIPPT)
   ATP + 1-phosphatidyl-1D-myo-inositol 4-phosphate(3-) <=> ADP + H+ + phosphatidylinositol 4,5-bisphosphate  (cytosol)
   Genes: WP_002369396.1

Genes: HMPREF9376_RS16440, HMPREF9376_RS14930, WP_002369259.1, HMPREF9376_RS07515, WP_002369396.1